AGORA2 Blautia nov ERR2221279: Peptide metabolism
Organism: Blautia nov ERR2221279
18 reactions and 5 genes.

reaction | equation | compartment | EC | gene rule | PMID
Hydrolysis of L-alanyl-L-aspartate | L-alanyl-L-aspartate + Water ⇌ L-alanine + L-aspartate | cytosol | 3.4.11.23 | (ERR2221279.contigs.RAST.CDS.1600 or ERR2221279.contigs.RAST.CDS.2268 or ERR2221279.contigs.RAST.CDS.2233) or ERR2221279.contigs.RAST.CDS.307 or ERR2221279.contigs.RAST.CDS.5297 | -
Hydrolysis of L-alanyl-L-glutamine | L-alanyl-L-glutamine + Water ⇌ L-alanine + L-glutamine | cytosol | 3.4.11.23 | (ERR2221279.contigs.RAST.CDS.1600 or ERR2221279.contigs.RAST.CDS.2268 or ERR2221279.contigs.RAST.CDS.2233) or ERR2221279.contigs.RAST.CDS.307 or ERR2221279.contigs.RAST.CDS.5297 | -
Hydrolysis of L-alanyl-L-glutamate | L-alanyl-L-glutamate + Water ⇌ L-alanine + L-glutamate | cytosol | 3.4.11.23 | (ERR2221279.contigs.RAST.CDS.2268 or ERR2221279.contigs.RAST.CDS.2233 or ERR2221279.contigs.RAST.CDS.1600) or ERR2221279.contigs.RAST.CDS.307 or ERR2221279.contigs.RAST.CDS.5297 | -
Hydrolysis of L-alanylglycine | L-alanylglycine + Water ⇌ L-alanine + Glycine | cytosol | 3.4.11.23 | (ERR2221279.contigs.RAST.CDS.2268 or ERR2221279.contigs.RAST.CDS.2233 or ERR2221279.contigs.RAST.CDS.1600) or ERR2221279.contigs.RAST.CDS.307 or ERR2221279.contigs.RAST.CDS.5297 | -
Hydrolysis of L-alanyl-L-histidine | L-alanyl-L-histidine + Water ⇌ L-alanine + L-histidine | cytosol | 3.4.11.23 | (ERR2221279.contigs.RAST.CDS.2268 or ERR2221279.contigs.RAST.CDS.2233 or ERR2221279.contigs.RAST.CDS.1600) or ERR2221279.contigs.RAST.CDS.307 or ERR2221279.contigs.RAST.CDS.5297 | -
Hydrolysis of L-alanyl-L-leucine | L-alanyl-L-leucine + Water ⇌ L-alanine + L-leucine | cytosol | 3.4.11.23 | (ERR2221279.contigs.RAST.CDS.1600 or ERR2221279.contigs.RAST.CDS.2268 or ERR2221279.contigs.RAST.CDS.2233) or ERR2221279.contigs.RAST.CDS.307 or ERR2221279.contigs.RAST.CDS.5297 | -
Hydrolysis of L-alanyl-L-threonine | L-alanyl-L-threonine + Water ⇌ L-alanine + L-threonine | cytosol | 3.4.11.23 | (ERR2221279.contigs.RAST.CDS.2233 or ERR2221279.contigs.RAST.CDS.2268 or ERR2221279.contigs.RAST.CDS.1600) or ERR2221279.contigs.RAST.CDS.307 or ERR2221279.contigs.RAST.CDS.5297 | -
Hydrolysis of L-methionyl-L-alanine | Water + L-methionyl-L-alanine ⇌ L-alanine + L-methionine | cytosol | 3.4.11.23 | (ERR2221279.contigs.RAST.CDS.1600 or ERR2221279.contigs.RAST.CDS.2268 or ERR2221279.contigs.RAST.CDS.2233) or ERR2221279.contigs.RAST.CDS.307 or ERR2221279.contigs.RAST.CDS.5297 | -
Hydrolysis of Glycyl-L-methionine | Glycyl-L-methionine + Water ⇌ Glycine + L-methionine | cytosol | 3.4.11.23 | (ERR2221279.contigs.RAST.CDS.1600 or ERR2221279.contigs.RAST.CDS.2268 or ERR2221279.contigs.RAST.CDS.2233) or ERR2221279.contigs.RAST.CDS.307 or ERR2221279.contigs.RAST.CDS.5297 | -
Hydrolysis of Glycyl-L-asparagine | Glycyl-L-asparagine + Water ⇌ L-asparagine + Glycine | cytosol | 3.4.11.23 | (ERR2221279.contigs.RAST.CDS.1600 or ERR2221279.contigs.RAST.CDS.2268 or ERR2221279.contigs.RAST.CDS.2233) or ERR2221279.contigs.RAST.CDS.307 or ERR2221279.contigs.RAST.CDS.5297 | -
Hydrolysis of Glycyl-L-aspartate | Glycyl-L-aspartate + Water ⇌ L-aspartate + Glycine | cytosol | 3.4.11.23 | (ERR2221279.contigs.RAST.CDS.2233 or ERR2221279.contigs.RAST.CDS.2268 or ERR2221279.contigs.RAST.CDS.1600) or ERR2221279.contigs.RAST.CDS.307 or ERR2221279.contigs.RAST.CDS.5297 | -
Hydrolysis of Glycyl-L-glutamine | Glycyl-L-glutamine + Water ⇌ L-glutamine + Glycine | cytosol | 3.4.11.23 | (ERR2221279.contigs.RAST.CDS.1600 or ERR2221279.contigs.RAST.CDS.2233 or ERR2221279.contigs.RAST.CDS.2268) or ERR2221279.contigs.RAST.CDS.307 or ERR2221279.contigs.RAST.CDS.5297 | -
Hydrolysis of Glycyl-L-glutamate | Glycyl-L-glutamate + Water ⇌ L-glutamate + Glycine | cytosol | 3.4.11.23 | (ERR2221279.contigs.RAST.CDS.1600 or ERR2221279.contigs.RAST.CDS.2233 or ERR2221279.contigs.RAST.CDS.2268) or ERR2221279.contigs.RAST.CDS.307 or ERR2221279.contigs.RAST.CDS.5297 | -
Hydrolysis of Glycylleucine | Glycylleucine + Water ⇌ Glycine + L-leucine | cytosol | 3.4.11.2 | (ERR2221279.contigs.RAST.CDS.1600 or ERR2221279.contigs.RAST.CDS.2233 or ERR2221279.contigs.RAST.CDS.2268) or ERR2221279.contigs.RAST.CDS.307 or ERR2221279.contigs.RAST.CDS.5297 | -
Hydrolysis of Glycylphenylalanine | Glycylphenylalanine + Water ⇌ Glycine + L-phenylalanine | cytosol | 3.4.11.2 | (ERR2221279.contigs.RAST.CDS.2233 or ERR2221279.contigs.RAST.CDS.2268 or ERR2221279.contigs.RAST.CDS.1600) or ERR2221279.contigs.RAST.CDS.307 or ERR2221279.contigs.RAST.CDS.5297 | -
Hydrolysis of Prolylglycine | Glycylproline + Water ⇌ Glycine + L-proline | cytosol | 3.4.13.18 | (ERR2221279.contigs.RAST.CDS.2233 or ERR2221279.contigs.RAST.CDS.2268 or ERR2221279.contigs.RAST.CDS.1600) or ERR2221279.contigs.RAST.CDS.307 or ERR2221279.contigs.RAST.CDS.5297 | -
Hydrolysis of Glycyl-L-tyrosine | Glycyl-L-tyrosine + Water ⇌ Glycine + L-tyrosine | cytosol | 3.4.11.23 | (ERR2221279.contigs.RAST.CDS.2233 or ERR2221279.contigs.RAST.CDS.2268 or ERR2221279.contigs.RAST.CDS.1600) or ERR2221279.contigs.RAST.CDS.307 or ERR2221279.contigs.RAST.CDS.5297 | -
Gly-Cys aminopeptidase | Gly-Cys + Water → L-cysteine + Glycine | cytosol | - | (ERR2221279.contigs.RAST.CDS.2268 or ERR2221279.contigs.RAST.CDS.2233 or ERR2221279.contigs.RAST.CDS.1600) or ERR2221279.contigs.RAST.CDS.307 or ERR2221279.contigs.RAST.CDS.5297 | -